Integrated stress response (ISR) signaling pathway - Methylomonas sp. EFPC1
KEGG pathway meep04156
Organism: Methylomonas sp. EFPC1 (Prokaryotes > Bacteria > other Gammaproteobacteria > Methylomonas)
Genes are placed on KEGG's reference pathway by orthology. The organism may not use every step.
Only part of this genome's gene assignments is listed here.
Class: Cellular Processes > Cell growth and death

Genes
- groL (JWZ98_02865): chaperonin GroEL [K04077; EC 5.6.1.7]
- groEL (JWZ98_21595): chaperonin GroEL [K04077; EC 5.6.1.7]
- htpG (JWZ98_14610): (GenBank) molecular chaperone HtpG [K04079]
